# Biosynthesis of amino acids - Clostridium intestinale
KEGG pathway cint01230
Organism: Clostridium intestinale (Prokaryotes > Bacteria > Clostridia > Clostridium)
Projected from a reference pathway through KEGG orthologs, so not all of it need apply to this organism.
Only part of this genome's gene assignments is listed here.
Class: Pathway map

## Valine/isoleucine biosynthesis, pyruvate => valine / 2-oxobutanoate => isoleucine (module M00019, complete in this genome)
Step 1: Pyruvate => (S)-2-Acetolactate. (S)-2-Acetolactate + CO2 <=> 2 Pyruvate (R00226, EC 2.2.1.6). Catalysed by acetolactate synthase I/II/III large subunit: HZF06_20680, ilvB (HZF06_20925), ilvB (HZF06_23105); acetolactate synthase I/III small subunit: ilvN (HZF06_20945), ilvN (HZF06_23110).
Step 2: (S)-2-Acetolactate <=> 3-Hydroxy-3-methyl-2-oxobutanoic acid (R05071, EC 1.1.1.86). Catalysed by ketol-acid reductoisomerase: ilvC (HZF06_20920).
Step 3: 3-Hydroxy-3-methyl-2-oxobutanoic acid => (R)-2,3-Dihydroxy-3-methylbutanoate. (R)-2,3-Dihydroxy-3-methylbutanoate + NADP+ <=> 3-Hydroxy-3-methyl-2-oxobutanoic acid + NADPH + H+ (R04440, EC 1.1.1.86). Catalysed by ketol-acid reductoisomerase: ilvC.
* Alternative to steps 2-3: (S)-2-Acetolactate => (R)-2,3-Dihydroxy-3-methylbutanoate. (R)-2,3-Dihydroxy-3-methylbutanoate + NADP+ <=> (S)-2-Acetolactate + NADPH + H+ (R04439, EC 1.1.1.86). Catalysed by ketol-acid reductoisomerase: ilvC.
Step 4: (R)-2,3-Dihydroxy-3-methylbutanoate => 3-Methyl-2-oxobutanoic acid. (R)-2,3-Dihydroxy-3-methylbutanoate <=> 3-Methyl-2-oxobutanoic acid + H2O (R04441, EC 4.2.1.9). Catalysed by dihydroxy-acid dehydratase: HZF06_15615.
Step 5: 3-Methyl-2-oxobutanoic acid <=> L-Valine. Reaction R01214.
Step 6: New starting compound: 2-Oxobutanoate => (S)-2-Aceto-2-hydroxybutanoate. Pyruvate + 2-Oxobutanoate <=> (S)-2-Aceto-2-hydroxybutanoate + CO2 (R08648, EC 2.2.1.6). Catalysed by acetolactate synthase I/II/III large subunit: HZF06_20680, ilvB; acetolactate synthase I/III small subunit: ilvN.
Step 7: (S)-2-Aceto-2-hydroxybutanoate <=> (R)-3-Hydroxy-3-methyl-2-oxopentanoate (R05069, EC 1.1.1.86). Catalysed by ketol-acid reductoisomerase: ilvC.
Step 8: (R)-3-Hydroxy-3-methyl-2-oxopentanoate => (R)-2,3-Dihydroxy-3-methylpentanoate. (R)-2,3-Dihydroxy-3-methylpentanoate + NADP+ <=> (R)-3-Hydroxy-3-methyl-2-oxopentanoate + NADPH + H+ (R05068, EC 1.1.1.86). Catalysed by ketol-acid reductoisomerase: ilvC.
Step 9: (R)-2,3-Dihydroxy-3-methylpentanoate => (S)-3-Methyl-2-oxopentanoic acid. (R)-2,3-Dihydroxy-3-methylpentanoate <=> (S)-3-Methyl-2-oxopentanoic acid + H2O (R05070, EC 4.2.1.9). Catalysed by dihydroxy-acid dehydratase: HZF06_15615.
Step 10: (S)-3-Methyl-2-oxopentanoic acid <=> L-Isoleucine. Reaction R02199.

## Methionine biosynthesis, aspartate => homoserine => methionine (module M00017, complete in this genome)
Step 1: L-Aspartate => 4-Phospho-L-aspartate. ATP + L-Aspartate <=> ADP + 4-Phospho-L-aspartate (R00480, EC 2.7.2.4). Catalysed by aspartate kinase: dapG (HZF06_10730).
Step 2: 4-Phospho-L-aspartate => L-Aspartate 4-semialdehyde. L-Aspartate 4-semialdehyde + Orthophosphate + NADP+ <=> 4-Phospho-L-aspartate + NADPH + H+ (R02291, EC 1.2.1.11). Catalysed by aspartate-semialdehyde dehydrogenase: HZF06_14870.
Step 3: L-Aspartate 4-semialdehyde => L-Homoserine. L-Homoserine + NAD+ <=> L-Aspartate 4-semialdehyde + NADH + H+ (R01773, EC 1.1.1.3). Catalysed by homoserine dehydrogenase: HZF06_20610. Alternatively: L-Homoserine + NADP+ <=> L-Aspartate 4-semialdehyde + NADPH + H+ (R01775, EC 1.1.1.3). Catalysed by homoserine dehydrogenase: HZF06_20610.
Step 4: L-Homoserine => O-Succinyl-L-homoserine. Succinyl-CoA + L-Homoserine <=> CoA + O-Succinyl-L-homoserine (R01777, EC 2.3.1.46). Catalysed by homoserine O-succinyltransferase/O-acetyltransferase: metA (HZF06_05220).
Step 5: O-Succinyl-L-homoserine => L-Cystathionine. O-Succinyl-L-homoserine + L-Cysteine <=> L-Cystathionine + Succinate (R03260, EC 2.5.1.48). Catalysed by cystathionine gamma-synthase: HZF06_23685.
Step 6: From the product of step 3: L-Homoserine => O-Phospho-L-homoserine. Reaction R01771.
Step 7: O-Phospho-L-homoserine => L-Cystathionine. Reaction R13363.
Step 8: L-Cystathionine => L-Homocysteine. L-Cystathionine + H2O <=> L-Homocysteine + Ammonia + Pyruvate (R01286, EC 4.4.1.13). Catalysed by cysteine-S-conjugate beta-lyase: HZF06_23680; cysteine-S-conjugate beta-lyase: HZF06_06170.
Step 9: L-Homocysteine => L-Methionine. 5-Methyltetrahydrofolate + L-Homocysteine <=> Tetrahydrofolate + L-Methionine (R00946, EC 2.1.1.13). Catalysed by 5-methyltetrahydrofolate--homocysteine methyltransferase: metH (HZF06_15545).

## Histidine biosynthesis, PRPP => histidine (module M00026, complete in this genome)
Step 1: 5-Phospho-alpha-D-ribose 1-diphosphate => 1-(5-Phospho-D-ribosyl)-ATP. 1-(5-Phospho-D-ribosyl)-ATP + Diphosphate <=> ATP + 5-Phospho-alpha-D-ribose 1-diphosphate (R01071, EC 2.4.2.17). Catalysed by ATP phosphoribosyltransferase regulatory subunit: hisZ (HZF06_05870).
Step 2: 1-(5-Phospho-D-ribosyl)-ATP => Phosphoribosyl-AMP. 1-(5-Phospho-D-ribosyl)-ATP + H2O <=> Phosphoribosyl-AMP + Diphosphate (R04035, EC 3.6.1.31). Catalysed by phosphoribosyl-ATP pyrophosphohydrolase: hisE (HZF06_05915).
Step 3: Phosphoribosyl-AMP => 5-(5-Phospho-D-ribosylaminoformimino)-1-(5-phosphoribosyl)-imidazole-4-carboxamide. Phosphoribosyl-AMP + H2O <=> 5-(5-Phospho-D-ribosylaminoformimino)-1-(5-phosphoribosyl)-imidazole-4-carboxamide (R04037, EC 3.5.4.19). Catalysed by phosphoribosyl-AMP cyclohydrolase: hisI (HZF06_05910).
Step 4: 5-(5-Phospho-D-ribosylaminoformimino)-1-(5-phosphoribosyl)-imidazole-4-carboxamide <=> N-(5'-Phospho-D-1'-ribulosylformimino)-5-amino-1-(5''-phospho-D-ribosyl)-4-imidazolecarboxamide (R04640, EC 5.3.1.16). Catalysed by phosphoribosylformimino-5-aminoimidazole carboxamide ribotide isomerase: hisA (HZF06_05900).
Step 5: N-(5'-Phospho-D-1'-ribulosylformimino)-5-amino-1-(5''-phospho-D-ribosyl)-4-imidazolecarboxamide => D-erythro-1-(Imidazol-4-yl)glycerol 3-phosphate. N-(5'-Phospho-D-1'-ribulosylformimino)-5-amino-1-(5''-phospho-D-ribosyl)-4-imidazolecarboxamide + L-Glutamine <=> D-erythro-1-(Imidazol-4-yl)glycerol 3-phosphate + 1-(5'-Phosphoribosyl)-5-amino-4-imidazolecarboxamide + L-Glutamate (R04558, EC 4.3.2.10). Catalysed by imidazole glycerol-phosphate synthase subunit HisF: hisF (HZF06_05905); imidazole glycerol-phosphate synthase subunit HisH: hisH (HZF06_05895).
Step 6: D-erythro-1-(Imidazol-4-yl)glycerol 3-phosphate => 3-(Imidazol-4-yl)-2-oxopropyl phosphate. D-erythro-1-(Imidazol-4-yl)glycerol 3-phosphate <=> 3-(Imidazol-4-yl)-2-oxopropyl phosphate + H2O (R03457, EC 4.2.1.19). Catalysed by imidazoleglycerol-phosphate dehydratase: hisB (HZF06_05890).
Step 7: 3-(Imidazol-4-yl)-2-oxopropyl phosphate => L-Histidinol phosphate. Reaction R03243.
Step 8: L-Histidinol phosphate => L-Histidinol. Reaction R03013.
Step 9: L-Histidinol => L-Histidinal. L-Histidinol + NAD+ <=> L-Histidinal + NADH + H+ (R03012, EC 1.1.1.23). Catalysed by histidinol dehydrogenase: hisD (HZF06_05880).
Step 10: L-Histidinal => L-Histidine. L-Histidinal + H2O + NAD+ <=> L-Histidine + NADH + H+ (R01163, EC 1.1.1.23). Catalysed by histidinol dehydrogenase: hisD.

## Glycolysis, core module involving three-carbon compounds (module M00002, complete in this genome)
Step 1: Glycerone phosphate <=> D-Glyceraldehyde 3-phosphate. D-Glyceraldehyde 3-phosphate <=> Glycerone phosphate (R01015, EC 5.3.1.1). Catalysed by triosephosphate isomerase (TIM): HZF06_03680, HZF06_05160.
Step 2: D-Glyceraldehyde 3-phosphate <=> 3-Phospho-D-glyceroyl phosphate. D-Glyceraldehyde 3-phosphate + Orthophosphate + NAD+ <=> 3-Phospho-D-glyceroyl phosphate + NADH + H+ (R01061, EC 1.2.1.12). Catalysed by glyceraldehyde 3-phosphate dehydrogenase (phosphorylating): gap (HZF06_05150).
Step 3: 3-Phospho-D-glyceroyl phosphate <=> 3-Phospho-D-glycerate. Reaction R01512.
Step 4: 3-Phospho-D-glycerate <=> 2-Phospho-D-glycerate. 2-Phospho-D-glycerate <=> 3-Phospho-D-glycerate (R01518, EC 5.4.2.11). Catalysed by 2,3-bisphosphoglycerate-dependent phosphoglycerate mutase: HZF06_08340.
Step 5: 2-Phospho-D-glycerate <=> Phosphoenolpyruvate. 2-Phospho-D-glycerate <=> Phosphoenolpyruvate + H2O (R00658, EC 4.2.1.11). Catalysed by enolase 1/2/3: eno (HZF06_05205).
Step 6: Phosphoenolpyruvate => Pyruvate. ATP + Pyruvate <=> ADP + Phosphoenolpyruvate (R00200, EC 2.7.1.40). Catalysed by pyruvate kinase: pyk (HZF06_02655), HZF06_06330, pyk (HZF06_18505).

## Ornithine biosynthesis, glutamate => ornithine (module M00028, complete in this genome)
Step 1: L-Glutamate => N-Acetyl-L-glutamate. Acetyl-CoA + L-Glutamate <=> CoA + N-Acetyl-L-glutamate (R00259, EC 2.3.1.1). Catalysed by glutamate N-acetyltransferase / amino-acid N-acetyltransferase: argJ (HZF06_04925).
Step 2: N-Acetyl-L-glutamate => N-Acetyl-L-glutamate 5-phosphate. ATP + N-Acetyl-L-glutamate <=> ADP + N-Acetyl-L-glutamate 5-phosphate (R02649, EC 2.7.2.8). Catalysed by acetylglutamate kinase: argB (HZF06_04920).
Step 3: N-Acetyl-L-glutamate 5-phosphate => N-Acetyl-L-glutamate 5-semialdehyde. Reaction R03443.
Step 4: N-Acetyl-L-glutamate 5-semialdehyde => N-Acetylornithine. N-Acetylornithine + 2-Oxoglutarate <=> N-Acetyl-L-glutamate 5-semialdehyde + L-Glutamate (R02283, EC 2.6.1.11). Catalysed by acetylornithine/N-succinyldiaminopimelate aminotransferase: HZF06_23540.
Step 5: N-Acetylornithine => L-Ornithine. N-Acetylornithine + L-Glutamate <=> L-Ornithine + N-Acetyl-L-glutamate (R02282, EC 2.3.1.35). Catalysed by glutamate N-acetyltransferase / amino-acid N-acetyltransferase: argJ.

## Pentose phosphate pathway, non-oxidative phase, fructose-6P => ribose-5P (module M00007, complete in this genome)
Step 1: D-Fructose 6-phosphate + D-Glyceraldehyde 3-phosphate <=> D-Erythrose 4-phosphate + D-Xylulose 5-phosphate (R01067, EC 2.2.1.1). Catalysed by transketolase: HZF06_01655, tkt (HZF06_07280).
Step 2: D-Erythrose 4-phosphate + D-Fructose 6-phosphate <=> Sedoheptulose 7-phosphate + D-Glyceraldehyde 3-phosphate. Sedoheptulose 7-phosphate + D-Glyceraldehyde 3-phosphate <=> D-Erythrose 4-phosphate + D-Fructose 6-phosphate (R08575, EC 2.2.1.2). Catalysed by transaldolase: fsa (HZF06_07275).
Step 3: Sedoheptulose 7-phosphate + D-Glyceraldehyde 3-phosphate <=> D-Ribose 5-phosphate + D-Xylulose 5-phosphate (R01641, EC 2.2.1.1). Catalysed by transketolase: HZF06_01655, tkt.
Step 4: D-Xylulose 5-phosphate <=> D-Ribulose 5-phosphate. Reaction R01529.
Step 5: D-Ribulose 5-phosphate <=> D-Ribose 5-phosphate. D-Ribose 5-phosphate <=> D-Ribulose 5-phosphate (R01056, EC 5.3.1.6). Catalysed by ribose 5-phosphate isomerase B: rpiB (HZF06_01705), rpiB (HZF06_02445), rpiB (HZF06_19545).

## Tryptophan biosynthesis, chorismate => tryptophan (module M00023, complete in this genome)
Step 1: Chorismate => Anthranilate. Reaction R00985 or R00986.
Step 2: Anthranilate => N-(5-Phospho-D-ribosyl)anthranilate. N-(5-Phospho-D-ribosyl)anthranilate + Diphosphate <=> Anthranilate + 5-Phospho-alpha-D-ribose 1-diphosphate (R01073, EC 2.4.2.18). Catalysed by anthranilate phosphoribosyltransferase: trpD (HZF06_17195).
Step 3: N-(5-Phospho-D-ribosyl)anthranilate => 1-(2-Carboxyphenylamino)-1-deoxy-D-ribulose 5-phosphate. Reaction R03509.
Step 4: 1-(2-Carboxyphenylamino)-1-deoxy-D-ribulose 5-phosphate => Indoleglycerol phosphate. 1-(2-Carboxyphenylamino)-1-deoxy-D-ribulose 5-phosphate <=> Indoleglycerol phosphate + CO2 + H2O (R03508, EC 4.1.1.48). Catalysed by indole-3-glycerol phosphate synthase: trpC (HZF06_17190).
Step 5: Indoleglycerol phosphate => L-Tryptophan. L-Serine + Indoleglycerol phosphate <=> L-Tryptophan + D-Glyceraldehyde 3-phosphate + H2O (R02722, EC 4.2.1.20). Catalysed by tryptophan synthase alpha chain: HZF06_17175; tryptophan synthase beta chain: trpB (HZF06_17180); tryptophan synthase beta chain: HZF06_14130.

## Arginine biosynthesis, ornithine => arginine (module M00844, complete in this genome)
Step 1: Carbamoyl phosphate + L-Ornithine => L-Citrulline. Carbamoyl phosphate + L-Ornithine <=> Orthophosphate + L-Citrulline (R01398, EC 2.1.3.3). Catalysed by ornithine carbamoyltransferase: argF (HZF06_04910).
Step 2: L-Citrulline + L-Aspartate => N-(L-Arginino)succinate. ATP + L-Citrulline + L-Aspartate <=> AMP + Diphosphate + N-(L-Arginino)succinate (R01954, EC 6.3.4.5). Catalysed by argininosuccinate synthase: HZF06_04940.
Step 3: N-(L-Arginino)succinate => L-Arginine + Fumarate. N-(L-Arginino)succinate <=> Fumarate + L-Arginine (R01086, EC 4.3.2.1). Catalysed by argininosuccinate lyase: argH (HZF06_04935).

## Proline biosynthesis, glutamate => proline (module M00015, complete in this genome)
Step 1: L-Glutamate => L-Glutamyl 5-phosphate. ATP + L-Glutamate <=> ADP + L-Glutamyl 5-phosphate (R00239, EC 2.7.2.11). Catalysed by glutamate 5-kinase: proB (HZF06_22385).
Step 2: L-Glutamyl 5-phosphate => L-Glutamate 5-semialdehyde. Reaction R03313.
Step 3: L-Glutamate 5-semialdehyde => (S)-1-Pyrroline-5-carboxylate. L-Glutamate 5-semialdehyde <=> (S)-1-Pyrroline-5-carboxylate + H2O (R03314). Non-enzymatic.
Step 4: (S)-1-Pyrroline-5-carboxylate => L-Proline. L-Proline + NADP+ <=> (S)-1-Pyrroline-5-carboxylate + NADPH + H+ (R01251, EC 1.5.1.2). Catalysed by pyrroline-5-carboxylate reductase: proC (HZF06_22735).

## Lysine biosynthesis, succinyl-DAP pathway, aspartate => lysine (module M00016, partly present)
Step 1: L-Aspartate => 4-Phospho-L-aspartate. Reaction R00480 (dapG), as in step 1 of module M00017.
Step 2: 4-Phospho-L-aspartate => L-Aspartate 4-semialdehyde. Reaction R02291 (HZF06_14870), as in step 2 of module M00017.
Step 3: L-Aspartate 4-semialdehyde => (2S,4S)-4-Hydroxy-2,3,4,5-tetrahydrodipicolinate. L-Aspartate 4-semialdehyde + Pyruvate <=> (2S,4S)-4-Hydroxy-2,3,4,5-tetrahydrodipicolinate + H2O (R10147, EC 4.3.3.7). Catalysed by 4-hydroxy-tetrahydrodipicolinate synthase: dapA (HZF06_04055).
Step 4: (2S,4S)-4-Hydroxy-2,3,4,5-tetrahydrodipicolinate => 2,3,4,5-Tetrahydrodipicolinate. Reaction R04198 or R04199.
Step 5: 2,3,4,5-Tetrahydrodipicolinate => N-Succinyl-2-L-amino-6-oxoheptanedioate. Succinyl-CoA + 2,3,4,5-Tetrahydrodipicolinate + H2O <=> CoA + N-Succinyl-2-L-amino-6-oxoheptanedioate (R04365, EC 2.3.1.117). Catalysed by 2,3,4,5-tetrahydropyridine-2,6-dicarboxylate N-succinyltransferase: dapD (HZF06_14920).
Step 6: N-Succinyl-2-L-amino-6-oxoheptanedioate => N-Succinyl-LL-2,6-diaminoheptanedioate. N-Succinyl-LL-2,6-diaminoheptanedioate + 2-Oxoglutarate <=> N-Succinyl-2-L-amino-6-oxoheptanedioate + L-Glutamate (R04475, EC 2.6.1.17). Catalysed by acetylornithine/N-succinyldiaminopimelate aminotransferase: HZF06_23540.
Step 7: N-Succinyl-LL-2,6-diaminoheptanedioate => LL-2,6-Diaminoheptanedioate. Reaction R02734.
Step 8: LL-2,6-Diaminoheptanedioate => meso-2,6-Diaminoheptanedioate. Reaction R02735.
Step 9: meso-2,6-Diaminoheptanedioate => L-Lysine. meso-2,6-Diaminoheptanedioate <=> L-Lysine + CO2 (R00451, EC 4.1.1.20). Catalysed by diaminopimelate decarboxylase: lysA (HZF06_04390).

## Isoleucine biosynthesis, pyruvate => 2-oxobutanoate (module M00535, partly present)
Step 1: Pyruvate => (R)-2-Methylmalate. Reaction R07399.
Step 2: (R)-2-Methylmalate => 2-Methylmaleate. (R)-2-Methylmalate <=> 2-Methylmaleate + H2O (R03896, EC 4.2.1.35). Catalysed by 3-isopropylmalate/(R)-2-methylmalate dehydratase large subunit: leuC (HZF06_03050); 3-isopropylmalate/(R)-2-methylmalate dehydratase small subunit: leuD (HZF06_03045).
Step 3: 2-Methylmaleate => D-erythro-3-Methylmalate. 2-Methylmaleate + H2O <=> D-erythro-3-Methylmalate (R03898, EC 4.2.1.35). Catalysed by 3-isopropylmalate/(R)-2-methylmalate dehydratase large subunit: leuC; 3-isopropylmalate/(R)-2-methylmalate dehydratase small subunit: leuD.
Step 4: D-erythro-3-Methylmalate => 2-Oxobutanoate. 2-Oxobutanoate + CO2 + NADH + H+ <=> D-erythro-3-Methylmalate + NAD+ (R00994, EC 1.1.1.85). Catalysed by 3-isopropylmalate dehydrogenase: leuB (HZF06_20935).

## Serine biosynthesis, glycerate-3P => serine (module M00020, partly present)
Step 1: 3-Phospho-D-glycerate <=> 3-Phosphonooxypyruvate. 3-Phospho-D-glycerate + NAD+ <=> 3-Phosphonooxypyruvate + NADH + H+ (R01513, EC 1.1.1.95). Catalysed by D-3-phosphoglycerate dehydrogenase / 2-oxoglutarate reductase: HZF06_00680.
Step 2: 3-Phosphonooxypyruvate <=> O-Phospho-L-serine. O-Phospho-L-serine + 2-Oxoglutarate <=> 3-Phosphonooxypyruvate + L-Glutamate (R04173, EC 2.6.1.52). Catalysed by phosphoserine aminotransferase: serC (HZF06_00675).
Step 3: O-Phospho-L-serine => L-Serine. Reaction R00582.

## Further reactions
* Phosphoenolpyruvate + D-Erythrose 4-phosphate => 2-Dehydro-3-deoxy-D-arabino-heptonate 7-phosphate. Phosphoenolpyruvate + D-Erythrose 4-phosphate + H2O <=> 2-Dehydro-3-deoxy-D-arabino-heptonate 7-phosphate + Orthophosphate (R01826, EC 2.5.1.54). Catalysed by 3-deoxy-7-phosphoheptulonate synthase: aroF (HZF06_04755), aroF (HZF06_04790).
* Shikimate 3-phosphate => 5-O-(1-Carboxyvinyl)-3-phosphoshikimate. Phosphoenolpyruvate + Shikimate 3-phosphate <=> Orthophosphate + 5-O-(1-Carboxyvinyl)-3-phosphoshikimate (R03460, EC 2.5.1.19). Catalysed by 3-phosphoshikimate 1-carboxyvinyltransferase: aroA (HZF06_04765).
* 5-O-(1-Carboxyvinyl)-3-phosphoshikimate => Chorismate. 5-O-(1-Carboxyvinyl)-3-phosphoshikimate <=> Chorismate + Orthophosphate (R01714, EC 4.2.3.5). Catalysed by chorismate synthase: aroC (HZF06_04770).
* S-Adenosyl-L-homocysteine => S-Ribosyl-L-homocysteine. S-Adenosyl-L-homocysteine + H2O <=> S-Ribosyl-L-homocysteine + Adenine (R00194, EC 3.2.2.9). Catalysed by adenosylhomocysteine nucleosidase: HZF06_00760.
* L-Arginine => L-Ornithine + Urea. L-Arginine + H2O <=> L-Ornithine + Urea (R00551, EC 3.5.3.1). Catalysed by arginase: rocF (HZF06_09045).
* D-Fructose 6-phosphate <=> D-Fructose 1,6-bisphosphate. ATP + D-Fructose 6-phosphate <=> ADP + D-Fructose 1,6-bisphosphate (R00756, EC 2.7.1.11). Catalysed by 6-phosphofructokinase 1: pfkA (HZF06_02650); ATP-dependent phosphofructokinase / diphosphate-dependent phosphofructokinase: HZF06_05600, HZF06_08940.
* Phenylpyruvate => L-Phenylalanine. L-Phenylalanine + 2-Oxoglutarate <=> Phenylpyruvate + L-Glutamate (R00694, EC 2.6.1.1). Catalysed by aspartate aminotransferase: HZF06_10775.
* 3-(4-Hydroxyphenyl)pyruvate => L-Tyrosine. L-Tyrosine + 2-Oxoglutarate <=> 3-(4-Hydroxyphenyl)pyruvate + L-Glutamate (R00734, EC 2.6.1.1). Catalysed by aspartate aminotransferase: HZF06_10775.
* Pyruvate => Oxaloacetate. ATP + Pyruvate + HCO3- <=> ADP + Orthophosphate + Oxaloacetate (R00344, EC 6.4.1.1). Catalysed by pyruvate carboxylase: HZF06_15885.
* 3-Methyl-2-oxobutanoic acid => alpha-Isopropylmalate. alpha-Isopropylmalate + CoA <=> Acetyl-CoA + 3-Methyl-2-oxobutanoic acid + H2O (R01213, EC 2.3.3.13). Catalysed by 2-isopropylmalate synthase: leuA (HZF06_15515), HZF06_20940.
* alpha-Isopropylmalate => (2R,3S)-3-Isopropylmalate. (2R,3S)-3-Isopropylmalate <=> alpha-Isopropylmalate (R10170, EC 4.2.1.33). Catalysed by 3-isopropylmalate/(R)-2-methylmalate dehydratase large subunit: leuC; 3-isopropylmalate/(R)-2-methylmalate dehydratase small subunit: leuD.
* (2R,3S)-3-Isopropylmalate => 4-Methyl-2-oxopentanoate. (2R,3S)-3-Isopropylmalate + NAD+ <=> 4-Methyl-2-oxopentanoate + CO2 + NADH + H+ (R10052, EC 1.1.1.85). Catalysed by 3-isopropylmalate dehydrogenase: leuB.
* L-Aspartate <=> Oxaloacetate. L-Aspartate + 2-Oxoglutarate <=> Oxaloacetate + L-Glutamate (R00355, EC 2.6.1.1). Catalysed by aspartate aminotransferase: HZF06_10775.
* L-Aspartate => L-Asparagine. ATP + L-Aspartate + L-Glutamine + H2O <=> AMP + Diphosphate + L-Asparagine + L-Glutamate (R00578, EC 6.3.5.4). Catalysed by asparagine synthase (glutamine-hydrolysing): asnB (HZF06_00885).
* L-Glutamate => L-Glutamine. ATP + L-Glutamate + Ammonia <=> ADP + Orthophosphate + L-Glutamine (R00253, EC 6.3.1.2). Catalysed by glutamine synthetase: glnA (HZF06_00980), HZF06_07620.
* L-Glutamine => L-Glutamate. 2 L-Glutamate + NADP+ <=> L-Glutamine + 2-Oxoglutarate + NADPH + H+ (R00114, EC 1.4.1.13). Catalysed by glutamate synthase (NADPH) small chain: HZF06_00995, gltA (HZF06_20305), HZF06_22585, gltA (HZF06_23280).
* L-Threonine <=> Glycine. L-Threonine <=> Glycine + Acetaldehyde (R00751, EC 4.1.2.48). Catalysed by threonine aldolase: ltaE (HZF06_23305).
* L-Serine => Pyruvate. L-Serine <=> Pyruvate + Ammonia (R00220, EC 4.3.1.17). Catalysed by L-serine dehydratase: sdaAB (HZF06_04975), sdaAA (HZF06_04980).
* (S)-1-Pyrroline-5-carboxylate => L-Proline. L-Proline + NAD+ <=> (S)-1-Pyrroline-5-carboxylate + NADH + H+ (R01248, EC 1.5.1.2). Catalysed by pyrroline-5-carboxylate reductase: proC.
* L-Histidinol => L-Histidine. L-Histidinol + 2 NAD+ + H2O <=> L-Histidine + 2 NADH + 2 H+ (R01158, EC 1.1.1.23). Catalysed by histidinol dehydrogenase: hisD.

## Modules complete in this genome
* Valine/isoleucine biosynthesis, pyruvate => valine / 2-oxobutanoate => isoleucine (M00019)
* Tryptophan biosynthesis, chorismate => tryptophan (M00023)
* Histidine biosynthesis, PRPP => histidine (M00026)
* Ornithine biosynthesis, glutamate => ornithine (M00028)
* Glycolysis, core module involving three-carbon compounds (M00002)
* Pentose phosphate pathway, non-oxidative phase, fructose-6P => ribose-5P (M00007)
* Proline biosynthesis, glutamate => proline (M00015)
* Methionine biosynthesis, aspartate => homoserine => methionine (M00017)
* Isoleucine biosynthesis, threonine => 2-oxobutanoate => isoleucine (M00570)
* Leucine biosynthesis, 2-oxoisovalerate => 2-oxoisocaproate (M00432)
* Arginine biosynthesis, ornithine => arginine (M00844)
